Shigella_flexneri_2a_str._2457T_SEED_model (yw595/SEED): Mevalonate Branch of Isoprenoid Biosynthesis
Organism: Shigella flexneri 2a str. 2457T
10 reactions and 8 genes.

1. 1-Deoxy-D-xylulose-5-phosphate pyruvate-lyase (carboxylating) (rxn03909), EC 2.2.1.7
   Pyruvate + H+ + Glyceraldehyde3-phosphate → CO2 + 1-deoxy-D-xylulose5-phosphate  (cytosol)
   Genes: peg.343

2. 1-Deoxy-D-xylulose-5-phosphate isomeroreductase (rxn03958), EC 1.1.1.267
   NADP + 2-C-methyl-D-erythritol4-phosphate ⇌ NADPH + H+ + 1-deoxy-D-xylulose5-phosphate  (cytosol)
   Genes: peg.159

3. isopentenyl-diphosphate:NAD(P)+ oxidoreductase (rxn04113), EC 1.17.1.2
   NADPH + H+ + 1-Hydroxy-2-methyl-2-butenyl 4-diphosphate → H2O + NADP + Isopentenyldiphosphate  (cytosol)
   Genes: peg.26

4. Isopentenyl-diphosphate delta3-delta2-isomerase (rxn00830), EC 5.3.3.2
   Isopentenyldiphosphate ⇌ DMAPP  (cytosol)
   Genes: peg.2630

5. di-trans,poly-cis-Decaprenyl-diphosphate:isopentenyl-diphosphate (rxn04308), EC 2.5.1.31
   7 Isopentenyldiphosphate + trans,trans,cis-Geranylgeranyl diphosphate → 7 PPi + Bactoprenyl diphosphate  (cytosol)
   Genes: peg.160

6. Farnesyl diphosphate:Isopentenyl diphosphate farnesyl transferase (rxn03843), EC 2.5.1.-
   Isopentenyldiphosphate + Farnesyldiphosphate → PPi + trans,trans,cis-Geranylgeranyl diphosphate  (cytosol)
   Genes: peg.160

7. dimethyallyl diphosphate:NADP+ oxidoreductase (rxn04996), EC 1.17.1.2
   NADPH + H+ + 1-Hydroxy-2-methyl-2-butenyl 4-diphosphate → H2O + NADP + DMAPP  (cytosol)
   Genes: peg.26

8. CTP: 2-C-Methyl-D-erythritol 4-phosphate cytidylyltransferase (rxn03907), EC 2.7.7.60
   CTP + 2-C-methyl-D-erythritol4-phosphate ⇌ PPi + 4--cytidine5-diphospho-2-C-methyl-D-erythritol  (cytosol)
   Genes: peg.2533

9. ATP: 4-(Cytidine 5'-diphospho)-2-C-methyl-D-erythritol (rxn03908), EC 2.7.1.148
   ATP + 4--cytidine5-diphospho-2-C-methyl-D-erythritol ⇌ ADP + 2-phospho-4--cytidine5-diphospho-2-C-methyl-D-erythritol  (cytosol)
   Genes: peg.1161

10. 2-Phospho-4-(cytidine 5'-diphospho)-2-C-methyl-D-erythritol (rxn03910), EC 4.6.1.12
   2-phospho-4--cytidine5-diphospho-2-C-methyl-D-erythritol ⇌ CMP + 2-C-methyl-D-erythritol2-4-cyclodiphosphate  (cytosol)
   Genes: peg.2532